Pentose and glucuronate interconversions in Eubacterium biforme DSM 3989
Subsystem of AGORA 1.03 Eubacterium biforme DSM 3989, a genome-scale metabolic model of Eubacterium biforme DSM 3989. It holds 3 reactions and 3 genes.

1. arabinose-5-phosphate isomerase (A5PISO), EC 5.3.1.13
   D-ribulose 5-phosphate(2-) <=> D-Arabinose 5-phosphate  (cytosol)
   Genes: 518637.5.peg.1406

2. L-arabinitol:NADP oxidoreductase (ABTOXy)
   L-arabinitol + NADP+ <=> L-arabinose + H+ + NADPH  (cytosol)
   Genes: 518637.5.peg.1329

3. L-ribulose-5-phosphate 3-epimerase (RB5PE)
   L-Ribulose 5-phosphate <=> L-Xylulose 5-phosphate  (cytosol)
   Genes: 518637.5.peg.1085